One subsystem of AGORA2 Staphylococcus epidermidis NIHLM015, a genome-scale metabolic model of Staphylococcus epidermidis NIHLM015, version 2.01: 22 reactions and 31 genes.

reaction | equation | compartment | EC | gene rule | PMID
aconitase (half-reaction A, Citrate hydro-lyase) | Citrate <=> cis-Aconitate + Water | cytosol | 4.2.1.3 | (HMPREF9978_RS07805 or WP_002446367.1) and unknown gene | -
aconitase (half-reaction B, Isocitrate hydro-lyase) | cis-Aconitate + Water <=> Isocitrate | cytosol | 4.2.1.3 | (WP_002446367.1 or HMPREF9978_RS07805) and unknown gene | -
isocitrate dehydrogenase NAD irreversible | Isocitrate + Nicotinamide adenine dinucleotide => 2-Oxoglutarate + Carbon dioxide + Nicotinamide adenine dinucleotide - reduced | cytosol | - | - | -
2-oxoglutarate synthase (rev) | Carbon dioxide + Reduced ferredoxin + Succinyl-CoA <=> 2-Oxoglutarate + Coenzyme A + Oxidized ferredoxin + proton | cytosol | 1.2.7.3 | 979216.3.693_14.peg or 979216.3.694_15.peg | -
2-oxoglutarate dehydrogenase | 2-Oxoglutarate + proton + Thiamine diphosphate => 3-Carboxy-1-hydroxypropyl-ThPP + Carbon dioxide | cytosol | 1.2.4.2 | 979216.3.813_12.peg or 979216.3.814_11.peg | -
3-Carboxy-1-hydroxypropyl-ThPP:lipoamide | 3-Carboxy-1-hydroxypropyl-ThPP + lipoamide <=> S-Succinyldihydrolipoamide + Thiamine diphosphate | cytosol | 1.2.4.2 | 979216.3.813_12.peg or 979216.3.814_11.peg | -
Isocitrate Dehydrogenase (NADP) | Isocitrate + Nicotinamide adenine dinucleotide phosphate => 2-Oxoglutarate + Carbon dioxide + Nicotinamide adenine dinucleotide phosphate - reduced | cytosol | 1.1.1.42 | 979216.3.1074_7.peg | -
Oxaloacetate synthase, reversible | Citrate + Coenzyme A + proton <=> Acetyl-CoA + Water + Oxaloacetate | cytosol | 2.3.3.1, 2.3.3.3, 4.1.3.7 | 979216.3.1075.peg | -
Malate Dehydrogenase | L-malate + Nicotinamide adenine dinucleotide <=> proton + Nicotinamide adenine dinucleotide - reduced + Oxaloacetate | cytosol | 1.1.1.299, 1.1.1.37 | 979216.3.174_38.peg | -
ITP oxaloacetate carboxy lyase adding ITP phosphoenolpyruvate forming, irreversible | ITP(3-) + Oxaloacetate => Carbon dioxide + IDP(3-) + Phosphoenolpyruvate | cytosol | - | HMPREF9978_RS08475 or WP_002491373.1 | -
phosphoenolpyruvate carboxykinase | ATP + Oxaloacetate => ADP + Carbon dioxide + Phosphoenolpyruvate | cytosol | 4.1.1.49 | 979216.3.1154_20.peg | -
succinate dehyrdogenase | Flavin adenine dinucleotide reduced + Ubiquinone-8 <=> Flavin adenine dinucleotide oxidized + Ubiquinol-8 | cytosol | 1.3.99.1 | (HMPREF9978_RS08700 and (HMPREF9978_RS08705 or WP_002446213.1)) or HMPREF9978_RS08710 | -
fumarate reductase | Fumarate + Ubiquinol-8 => Ubiquinone-8 + Succinate | cytosol | 1.3.99.1 | - | -
succinate dehydrogenase | Flavin adenine dinucleotide oxidized + Succinate => Flavin adenine dinucleotide reduced + Fumarate | cytosol | - | HMPREF9978_RS08710 and (HMPREF9978_RS08705 or WP_002446213.1) and HMPREF9978_RS08700 | -
Fumarase | Fumarate + Water <=> L-malate | cytosol | 4.2.1.2 | 979216.3.1185_36.peg | -
(S)-Malate:FAD oxidoreductase, irreversible | Flavin adenine dinucleotide oxidized + L-malate => Flavin adenine dinucleotide reduced + Oxaloacetate | cytosol | - | HMPREF9978_RS01335 or WP_002491123.1 or WP_002502199.1 or HMPREF9978_RS01755 or HMPREF9978_RS03180 or WP_002458072.1 or HMPREF9978_RS02225 | -
Malate dehydrogenase (ubiquinone 8 as acceptor) | L-malate + Ubiquinone-8 => Oxaloacetate + Ubiquinol-8 | cytosol | 1.1.5.4 | 979216.3.1654_40.peg or 979216.3.1856_40.peg | -
Malate dehydrogenase (menaquinone 8 as acceptor) | L-malate + Menaquinone 8 => Menaquinol 8 + Oxaloacetate | cytosol | 1.1.5.4 | 979216.3.1654_40.peg or 979216.3.1856_40.peg | -
succinate dehydrogenase (irreversible) | Ubiquinone-8 + Succinate => Fumarate + Ubiquinol-8 | cytosol | 1.3.5.2 | 979216.3.569_32.peg or 979216.3.570_27.peg or 979216.3.571_28.peg | -
succinate dehydrogenase (irreversible) (menaquinone8) | Menaquinone 8 + Succinate => Fumarate + Menaquinol 8 | cytosol | - | 979216.3.569_32.peg or 979216.3.570_27.peg or 979216.3.571_28.peg | -
succinyl-CoA synthetase (ADP-forming) | ATP + Coenzyme A + Succinate <=> ADP + hydrogenphosphate + Succinyl-CoA | cytosol | 6.2.1.5 | 979216.3.651_21.peg or 979216.3.652_20.peg | -
succinyl-CoA:enzyme N6-(dihydrolipoyl)lysine S-succinyltransferase, irreversible | dihydrolipoamide + Succinyl-CoA => S-Succinyldihydrolipoamide + Coenzyme A | cytosol | - | 979216.3.813_12.peg or 979216.3.814_11.peg | -

Genes: 979216.3.813_12.peg, 979216.3.814_11.peg, HMPREF9978_RS07805, WP_002446367.1, 979216.3.1185_36.peg, 979216.3.1074_7.peg, HMPREF9978_RS01335, WP_002491123.1, WP_002502199.1, HMPREF9978_RS01755, HMPREF9978_RS03180, WP_002458072.1, HMPREF9978_RS02225, 979216.3.174_38.peg, 979216.3.1654_40.peg, 979216.3.1856_40.peg, HMPREF9978_RS08475, WP_002491373.1, 979216.3.1075.peg, 979216.3.693_14.peg, 979216.3.694_15.peg, 979216.3.1154_20.peg, HMPREF9978_RS08710, HMPREF9978_RS08705, WP_002446213.1, HMPREF9978_RS08700, 979216.3.569_32.peg, 979216.3.570_27.peg, 979216.3.571_28.peg, 979216.3.651_21.peg, 979216.3.652_20.peg

Subsystem: Citric acid cycle